Gut microbiome atlas model msp_0347: Reactions with no subsystem (part 1 of 3)
Organism: Clostridium paraputrificum (metagenomic species pangenome msp_0347)
458 reactions.

1. Ferrocytochrome-c:hydrogen-peroxide oxidoreductase (rxn00014), EC 1.11.1.5
   H2O2 + 2 H+ + 2 Cytochrome c2+ -> 2 H2O + 2 Cytochrome c3+  (cytosol)

2. NADH:hydrogen-peroxide oxidoreductase (rxn00066), EC 1.11.1.1
   NADH + H2O2 + H+ -> 2 H2O + NAD  (cytosol)

3. CoA:NAD+ oxidoreductase (rxn00067), EC 1.8.1.14
   NADH + H+ + CoA-disulfide -> NAD + 2 CoA  (cytosol)

4. Triphosphate phosphohydrolase (rxn00106), EC 3.6.1.25, 3.6.1.1
   Phosphate + PPi -> H2O + Triphosphate  (cytosol)

5. ATP:polyphosphate phosphotransferase (rxn00104), EC 2.7.4.1
   ADP + H+ + Triphosphate -> ATP + PPi  (cytosol)

6. adenylate kinase (Inorganic triphosphate) (rxn10052), EC 2.7.4.3
   AMP + H+ + Triphosphate <-> ADP + PPi  (cytosol)

7. S-Adenosyl-L-homocysteine aminohydrolase (rxn00142), EC 3.5.4.28
   NH3 + S-Inosyl-L-homocysteine -> H2O + S-Adenosyl-homocysteine + H+  (cytosol)

8. S-Adenosyl-L-methionine:uroporphyrin-III C-methyltransferase (rxn02776), EC 2.1.1.107
   2 S-Adenosyl-L-methionine + 2 H+ + Uroporphyrin III <-> 2 S-Adenosyl-homocysteine + Sirohydrochlorin  (cytosol)

9. S-adenosyl-L-methionine:cobalt-factor-II C20-methyltransferase (rxn04046), EC 2.1.1.151
   S-Adenosyl-L-methionine + Cobalt-precorrin 2 <-> S-Adenosyl-homocysteine + H+ + Cobalt-precorrin 3  (cytosol)

10. uroporphyrinogen methyltransferase (rxn09557), EC 2.1.1.107
   2 S-Adenosyl-L-methionine + UroporphyrinogenIII <-> 2 S-Adenosyl-homocysteine + 4 H+ + Sirohydrochlorin  (cytosol)

11. sirohydrochlorin ferrochelatase (rxn12221)
   Fe2+ + Sirohydrochlorin <-> 2 H+ + Siroheme  (cytosol)

12. Biomass_Bacteria
   54.613 H2O + 59.98 ATP + 0.001787 NAD + 4.5e-05 NADH + 0.000335 NADPH + 0.000112 NADP + 0.000168 CoA + 0.01128 NH3 + 0.000223 FAD + 0.000223 Pyridoxal phosphate + 0.000223 S-Adenosyl-L-methionine + 0.000279 Acetyl-CoA + 0.2557 L-Glutamate + 0.000223 Heme + 0.003008 Mn2+ + 0.5953 Glycine + 0.003008 Zn2+ + 0.4991 L-Alanine + 0.2091 GTP + 0.3334 L-Lysine + 0.2342 L-Aspartate + 0.000223 GSH + 0.00376 Sulfate + 0.2874 L-Arginine + 0.1298 CTP + 0.2557 L-Glutamine + 0.2097 L-Serine + 0.000223 TPP + 0.003008 Cu2+ + 0.1493 L-Methionine + 0.1401 UTP + 0.004512 Ca2+ + 0.05523 L-Tryptophan + 0.18 L-Phenylalanine + 0.134 L-Tyrosine + 3.1e-05 Malonyl-CoA + 9.8e-05 Succinyl-CoA + 0.08899 L-Cysteine + 0.000223 Tetrahydrofolate + 0.004512 Cl- + 0.4378 L-Leucine + 0.02481 dATP + 0.03327 Putrescine + 0.0921 L-Histidine + 0.000223 5-10-Methylenetetrahydrofolate + 0.2148 L-Proline + 0.2342 L-Asparagine + 0.003008 Co2+ + 0.4119 L-Valine + 0.2465 L-Threonine + 0.000223 10-Formyltetrahydrofolate + 0.000223 Chorismate + 0.000223 Riboflavin + 0.02561 dGTP + 0.007519 Mg + 0.006744 Spermidine + 0.2823 L-Isoleucine + 0.000223 5-Methyltetrahydrofolate + 0.02561 dCTP + 0.02481 TTP + 0.000223 Siroheme + 5.5e-05 Bactoprenyl diphosphate + 0.006767 Fe2+ + 0.006767 fe3 + 0.001345 two linked disacharide tripeptide murein units (uncrosslinked, middle of chain) + 0.000605 two disacharide linked murein units, tripeptide crosslinked tetrapeptide (A2pm->D-ala) (middle of chain) + 0.005381 two linked disacharide tetrapeptide murein units (uncrosslinked, middle of chain) + 0.005448 two disacharide linked murein units, tetrapeptide corsslinked tetrapeptide (A2pm->D-ala) (middle of chain) + 0.000673 three disacharide linked murein units (tetrapeptide crosslinked tetrapeptide (A2pm->D-ala) & tetrapeptide corsslinked tetrapeptide (A2pm->D-ala)) (middle of chain) -> 59.81 ADP + 58.8062 Phosphate + 0.7498 PPi + 59.81 H+ + Biomass  (cytosol)

13. 2,3-Diaminopropionate ammonia-lyase (rxn00144), EC 4.3.1.15
   H2O + H+ + 2,3-Diaminopropionate -> 2 NH3 + Pyruvate  (cytosol)

14. Cystathionine L-homocysteine-lyase (deaminating) (rxn00950), EC 4.4.1.8
   H2O + Cystathionine <-> NH3 + Pyruvate + Homocysteine  (cytosol)

15. 2-Acetolactate pyruvate-lyase (carboxylating) (rxn02185), EC 2.2.1.6
   TPP + ALCTT <-> Pyruvate + 2-Hydroxyethyl-ThPP  (cytosol)

16. (2S)-2-{[1-(R)-carboxyethyl]amino}pentanoate dehydrogenase (NAD+, (rxn02650), EC 1.5.1.28
   NADH + Pyruvate + H+ + L-Norvaline -> H2O + NAD + (2S)-2-{[1-(R)-Carboxyethyl]amino}pentanoate  (cytosol)

17. rxn05938, EC 1.2.7.1
   CoA + Pyruvate + Oxidizedferredoxin -> CO2 + Acetyl-CoA + H+ + Reducedferredoxin  (cytosol)

18. Acetyl-CoA:maltose O-acetyltransferase (rxn01133), EC 2.3.1.79
   Acetyl-CoA + Maltose -> CoA + Acetyl-maltose  (cytosol)

19. Acyl-CoA:beta-D-galactoside 6-acetyltransferase (rxn06190), EC 2.3.1.18
   Acetyl-CoA + beta-D-Galactoside -> CoA + 6-Acetyl-beta-D-galactoside  (cytosol)

20. Acetyl-CoA:carbon-dioxide ligase (ADP-forming) (rxn06673), EC 6.4.1.2
   Acetyl-CoA + Carboxybiotin-carboxyl-carrier protein -> Malonyl-CoA + Holo-[carboxylase]  (cytosol)

21. biotin-carboxyl-carrier-protein:carbon-dioxide ligase (ADP-forming) (rxn06672), EC 6.3.4.14
   ATP + H2CO3 + Holo-[carboxylase] <-> ADP + Phosphate + H+ + Carboxybiotin-carboxyl-carrier protein  (cytosol)

22. D-glucose O-acetyltransferase (rxn08607), EC 2.3.1.79
   Acetyl-CoA + D-Glucose -> CoA + 6-Acetyl-D-glucose  (cytosol)

23. Spermidine acetyltransferase (N8) (rxn09265), EC 2.3.1.57
   Acetyl-CoA + Spermidine -> CoA + H+ + N8-Acetylspermidine  (cytosol)

24. Spermidine acetyltransferase (spermine) (rxn09949), EC 2.3.1.57
   2 Acetyl-CoA + Spermine -> 2 CoA + 2 H+ + N1,N12-Diacetylspermine  (cytosol)

25. Acetyl-CoA:histone acetyltransferase (rxn11984), EC 2.3.1.48
   Acetyl-CoA + Histone-L-lysine -> CoA + Acetylhistone  (cytosol)

26. acetyl-CoA:phosphinothricin N-acetyltransferase (rxn14279), EC 2.3.1.183
   Acetyl-CoA + Phosphinothricin <-> CoA + N-Acetylphinothricin  (cytosol)

27. L-Glutamate:ferredoxin oxidoreductase (transaminating) (rxn05760), EC 1.4.7.1
   2 L-Glutamate + Oxidizedferredoxin <-> 2-Oxoglutarate + L-Glutamine + 2 H+ + Reducedferredoxin  (cytosol)

28. 4-Hydroxy-L-glutamate:2-oxoglutarate aminotransferase (rxn02339), EC 2.6.1.23, 2.6.1.1
   2-Oxoglutarate + 4-Hydroxy-L-glutamate <-> L-Glutamate + 4-Hydroxy-2-oxoglutarate  (cytosol)

29. 10-Formyltetrahydrofolate:L-glutamate ligase (ADP-forming) (rxn01210), EC 6.3.2.12, 6.3.2.17
   ATP + L-Glutamate + 10-Formyltetrahydrofolate -> ADP + Phosphate + H+ + 10-Formyl-THF-L-glutamate  (cytosol)

30. 10-Formyltetrahydrofolyl L-glutamate:L-glutamate gamma-ligase (rxn06882), EC 6.3.2.17
   ATP + L-Glutamate + 10-Formyl-THF-L-glutamate -> ADP + Phosphate + H+ + 10-Formyl-THF-polyglutamate  (cytosol)

31. Oxalosuccinate:NADP+ oxidoreductase (decarboxylating) (rxn05794), EC 1.1.1.42
   NADPH + CO2 + 2-Oxoglutarate -> NADP + 2 H+ + Oxalosuccinate  (cytosol)

32. 2-oxoglutarate synthase (rev) (rxn05939), EC 1.2.7.3
   CO2 + H+ + Succinyl-CoA + Reducedferredoxin <-> CoA + 2-Oxoglutarate + Oxidizedferredoxin  (cytosol)

33. rxn11732, EC 1.1.1.95
   NADH + 2-Oxoglutarate + H+ -> NAD + 2-Hydroxyglutarate  (cytosol)

34. Reduced ferredoxin:H+ oxidoreductase (rxn05759), EC 1.12.7.2
   2 Oxidizedferredoxin + H2 -> 2 H+ + 2 Reducedferredoxin  (cytosol)

35. Ferredoxin:NADP+ oxidoreductase (rxn05937), EC 1.18.1.2
   NADP + H+ + Reducedferredoxin <-> NADPH + Oxidizedferredoxin  (cytosol)

36. 2-oxobutanoate:ferredoxin 2-oxidoreductase (CoA-propionylating) (rxn05940), EC 1.2.7.1, 1.2.7.2
   CoA + 2-Oxobutyrate + Oxidizedferredoxin <-> CO2 + H+ + Propionyl-CoA + Reducedferredoxin  (cytosol)

37. 3-(indol-3-yl)pyruvate:ferredoxin oxidoreductase (rxn07193), EC 1.2.7.8
   CO2 + H+ + S-2-(Indol-3-yl)acetyl-CoA + Reducedferredoxin -> CoA + Indolepyruvate + Oxidizedferredoxin  (cytosol)

38. Ferredoxin:NAD oxidoreductase (rxn06990), EC 1.18.1.3
   NADH + Oxidizedferredoxin -> NAD + H+ + Reducedferredoxin  (cytosol)

39. Phosphoenolpyruvate:protein-L-histidine N-pros-phosphotransferase (rxn06200), EC 2.7.3.9
   Pyruvate + H+ + Protein N-pros-phosphohistidine -> Phosphoenolpyruvate + Protein histidine  (cytosol)

40. CTP:pyruvate O2-phosphotransferase (rxn00411), EC 2.7.1.40
   Phosphoenolpyruvate + CDP -> Pyruvate + CTP  (cytosol)

41. PDH2 (rxn10951), EC 1.2.7.1
   CoA + Pyruvate + FMN + H+ -> CO2 + Acetyl-CoA + FMNH2  (cytosol)

42. TMDSf (rxn11007), EC 2.1.1.45
   5-10-Methylenetetrahydrofolate + dUMP + FMNH2 <-> FMN + Tetrahydrofolate + dTMP  (cytosol)

43. 5,6,7,8-Tetrahydrofolate:NAD+ oxidoreductase (rxn00685), EC 1.5.1.3
   NAD + Tetrahydrofolate -> NADH + 3 H+ + Folate  (cytosol)

44. 5,6,7,8-Tetrahydrofolate:NADP+ oxidoreductase (rxn00687), EC 1.5.1.3
   NADP + Tetrahydrofolate -> NADPH + 3 H+ + Folate  (cytosol)

45. rxn90004, EC 2.7.1.40
   Pyruvate + dCTP <-> Phosphoenolpyruvate + dCDP  (cytosol)

46. UTP:pyruvate O2-phosphotransferase (rxn00460), EC 2.7.1.40
   UDP + Phosphoenolpyruvate -> Pyruvate + UTP  (cytosol)

47. rxn90005, EC 2.7.1.40
   Pyruvate + TTP <-> Phosphoenolpyruvate + dTDP  (cytosol)

48. ITP:pyruvate O2-phosphotransferase (rxn00517), EC 2.7.1.40
   Phosphoenolpyruvate + IDP -> Pyruvate + ITP  (cytosol)

49. ITP:D-fructose-6-phosphate 1-phosphotransferase (rxn00557), EC 2.7.1.11
   ITP + D-fructose-6-phosphate -> IDP + D-fructose-1,6-bisphosphate  (cytosol)

50. adentylate kinase (ITP) (rxn08067), EC 2.7.4.3
   AMP + ITP <-> ADP + IDP  (cytosol)

51. ITP:Sedoheptulose 7-phosphate 1-phosphotransferase (rxn01348), EC 2.7.1.11
   ITP + Sedoheptulose7-phosphate -> IDP + Sedoheptulose 1,7-bisphosphate  (cytosol)

52. UTP:D-fructose-6-phosphate 1-phosphotransferase (rxn00556), EC 2.7.1.11
   UTP + D-fructose-6-phosphate -> UDP + D-fructose-1,6-bisphosphate  (cytosol)

53. UTP:Sedoheptulose 7-phosphate 1-phosphotransferase (rxn01347), EC 2.7.1.11
   UTP + Sedoheptulose7-phosphate -> UDP + Sedoheptulose 1,7-bisphosphate  (cytosol)

54. UDP-N-acetylglucosamine diphosphorylase (rxn09486), EC 2.7.7.23
   UTP + N-Acetyl-D-glucosamine1-phosphate <-> PPi + UDP-N-acetyl-D-galactosamine  (cytosol)

55. CTP:D-fructose-6-phosphate 1-phosphotransferase (rxn00554), EC 2.7.1.11
   CTP + D-fructose-6-phosphate -> CDP + D-fructose-1,6-bisphosphate  (cytosol)

56. CTP:Sedoheptulose 7-phosphate 1-phosphotransferase (rxn01346), EC 2.7.1.11
   CTP + Sedoheptulose7-phosphate -> CDP + Sedoheptulose 1,7-bisphosphate  (cytosol)

57. CTP:N-acylneuraminate cytidylyltransferase (rxn01892), EC 2.7.7.43
   CTP + N-Acylneuraminate -> PPi + CMP-N-acylneuraminate  (cytosol)

58. CDP-diacylglycerol synthetase (n-C12:0) (rxn08306), EC 2.7.7.41
   CTP + 1,2-didodecanoyl-sn-glycerol 3-phosphate <-> PPi + CDP-1,2-didodecanoylglycerol  (cytosol)

59. Phosphatidylglycerol synthase (n-C12:0) (rxn09108), EC 2.7.8.5
   Glycerol-3-phosphate + CDP-1,2-didodecanoylglycerol <-> CMP + Phosphatidylglycerophosphate didodecanoyl  (cytosol)

60. Phosphatidylserine syntase (n-C12:0) (rxn09205), EC 2.7.8.8
   L-Serine + CDP-1,2-didodecanoylglycerol -> CMP + H+ + phosphatidylserine didodecanoyl  (cytosol)

61. Phosphatidylserine decarboxylase (n-C12:0) (rxn09197), EC 4.1.1.65
   2 H+ + phosphatidylserine didodecanoyl <-> CO2 + phosphatidylethanolamine didodecanoyl  (cytosol)

62. CDP-diacylglycerol synthetase (n-C14:0) (rxn08307), EC 2.7.7.41
   CTP + 1,2-ditetradecanoyl-sn-glycerol 3-phosphate <-> PPi + CDP-1,2-ditetradecanoylglycerol  (cytosol)

63. Phosphatidylglycerol synthase (n-C14:0) (rxn09109), EC 2.7.8.5
   Glycerol-3-phosphate + CDP-1,2-ditetradecanoylglycerol <-> CMP + Phosphatidylglycerophosphate ditetradecanoyl  (cytosol)

64. Phosphatidylserine syntase (n-C14:0) (rxn09206), EC 2.7.8.8
   L-Serine + CDP-1,2-ditetradecanoylglycerol -> CMP + H+ + phosphatidylserine ditetradecanoyl  (cytosol)

65. Phosphatidylserine decarboxylase (n-C14:0) (rxn09198), EC 4.1.1.65
   2 H+ + phosphatidylserine ditetradecanoyl <-> CO2 + phosphatidylethanolamine ditetradecanoyl  (cytosol)

66. CDP-diacylglycerol synthetase (n-C14:1) (rxn08308), EC 2.7.7.41
   CTP + 1,2-ditetradec-7-enoyl-sn-glycerol 3-phosphate <-> PPi + CDP-1,2-ditetradec-7-enoylglycerol  (cytosol)

67. Phosphatidylglycerol synthase (n-C14:1) (rxn09110), EC 2.7.8.5
   Glycerol-3-phosphate + CDP-1,2-ditetradec-7-enoylglycerol <-> CMP + Phosphatidylglycerophosphate ditetradec-7-enoyl  (cytosol)

68. Phosphatidylserine syntase (n-C14:1) (rxn09207), EC 2.7.8.8
   L-Serine + CDP-1,2-ditetradec-7-enoylglycerol -> CMP + H+ + phosphatidylserine ditetradec-7-enoyl  (cytosol)

69. Phosphatidylserine decarboxylase (n-C14:1) (rxn09199), EC 4.1.1.65
   2 H+ + phosphatidylserine ditetradec-7-enoyl <-> CO2 + phosphatidylethanolamine ditetradec-7-enoyl  (cytosol)

70. CDP-diacylglycerol synthetase (n-C16:0) (rxn08309), EC 2.7.7.41
   CTP + 1,2-dihexadecanoyl-sn-glycerol 3-phosphate <-> PPi + CDP-1,2-dihexadecanoylglycerol  (cytosol)

71. Phosphatidylglycerol synthase (n-C16:0) (rxn09111), EC 2.7.8.5
   Glycerol-3-phosphate + CDP-1,2-dihexadecanoylglycerol -> CMP + Phosphatidylglycerophosphate dihexadecanoyl  (cytosol)

72. Phosphatidylserine syntase (n-C16:0) (rxn09208), EC 2.7.8.8
   L-Serine + CDP-1,2-dihexadecanoylglycerol -> CMP + H+ + phosphatidylserine dihexadecanoyl  (cytosol)

73. Phosphatidylserine decarboxylase (n-C16:0) (rxn09200), EC 4.1.1.65
   2 H+ + phosphatidylserine dihexadecanoyl <-> CO2 + phosphatidylethanolamine dihexadecanoyl  (cytosol)

74. CDP-diacylglycerol synthetase (n-C16:1) (rxn08310), EC 2.7.7.41
   CTP + 1,2-dihexadec-9-enoyl-sn-glycerol 3-phosphate <-> PPi + CDP-1,2-dihexadec-9-enoylglycerol  (cytosol)

75. Phosphatidylglycerol synthase (n-C16:1) (rxn09112), EC 2.7.8.5
   Glycerol-3-phosphate + CDP-1,2-dihexadec-9-enoylglycerol <-> CMP + Phosphatidylglycerophosphate dihexadec-9-enoyl  (cytosol)

76. Phosphatidylserine syntase (n-C16:1) (rxn09209), EC 2.7.8.8
   L-Serine + CDP-1,2-dihexadec-9-enoylglycerol -> CMP + H+ + phosphatidylserine dihexadec-9-enoyl  (cytosol)

77. Phosphatidylserine decarboxylase (n-C16:1) (rxn09201), EC 4.1.1.65
   2 H+ + phosphatidylserine dihexadec-9-enoyl <-> CO2 + phosphatidylethanolamine dihexadec-9enoyl  (cytosol)

78. CDP-diacylglycerol synthetase (n-C18:0) (rxn08311), EC 2.7.7.41
   CTP + 1,2-dioctadecanoyl-sn-glycerol 3-phosphate <-> PPi + CDP-1,2-dioctadecanoylglycerol  (cytosol)

79. Phosphatidylglycerol synthase (n-C18:0) (rxn09113), EC 2.7.8.5
   Glycerol-3-phosphate + CDP-1,2-dioctadecanoylglycerol <-> CMP + Phosphatidylglycerophosphate dioctadecanoyl  (cytosol)

80. Phosphatidylserine syntase (n-C18:0) (rxn09210), EC 2.7.8.8
   L-Serine + CDP-1,2-dioctadecanoylglycerol -> CMP + H+ + phosphatidylserine dioctadecanoyl  (cytosol)

81. Phosphatidylserine decarboxylase (n-C18:0) (rxn09202), EC 4.1.1.65
   2 H+ + phosphatidylserine dioctadecanoyl <-> CO2 + phosphatidylethanolamine dioctadecanoyl  (cytosol)

82. CDP-diacylglycerol synthetase (n-C18:1) (rxn08312), EC 2.7.7.41
   CTP + 1,2-dioctadec-11-enoyl-sn-glycerol 3-phosphate <-> PPi + CDP-1,2-dioctadec-11-enoylglycerol  (cytosol)

83. Phosphatidylglycerol synthase (n-C18:1) (rxn09114), EC 2.7.8.5
   Glycerol-3-phosphate + CDP-1,2-dioctadec-11-enoylglycerol <-> CMP + Phosphatidylglycerophosphate dioctadec-11-enoyl  (cytosol)

84. Phosphatidylserine syntase (n-C18:1) (rxn09211), EC 2.7.8.8
   L-Serine + CDP-1,2-dioctadec-11-enoylglycerol -> CMP + H+ + phosphatidylserine dioctadec-11-enoyl  (cytosol)

85. Phosphatidylserine decarboxylase (n-C18:1) (rxn09203), EC 4.1.1.65
   2 H+ + phosphatidylserine dioctadec-11-enoyl <-> CO2 + phosphatidylethanolamine dioctadec-11-enoyl  (cytosol)

86. ribonucleoside-triphosphate reductase (CTP) (flavodoxin) (rxn09237)
   CTP + flavodoxin (reduced) <-> H2O + dCTP + flavodoxin (oxidized)  (cytosol)

87. flavodoxin reductase (NADPH) (rxn08519), EC 1.18.1.2
   NADPH + H+ + flavodoxin (oxidized) <-> NADP + flavodoxin (reduced)  (cytosol)

88. ribonucleoside-triphosphate reductase (ATP) (flavodoxin) (rxn09235)
   ATP + flavodoxin (reduced) <-> H2O + dATP + flavodoxin (oxidized)  (cytosol)

89. rxn90003, EC 2.7.2.3
   H+ + dATP + 3-Phosphoglycerate <-> dADP + 1,3-Bisphospho-D-glycerate  (cytosol)

90. 3-Phospho-D-glyceroyl phosphate phosphohydrolase (rxn01103), EC 3.6.1.7
   H2O + 1,3-Bisphospho-D-glycerate -> Phosphate + 2 H+ + 3-Phosphoglycerate  (cytosol)

91. rxn90002, EC 2.7.2.3
   H+ + 3-Phosphoglycerate + dGTP <-> 1,3-Bisphospho-D-glycerate + dGDP  (cytosol)

92. phosphopantothenate-cysteine ligase (rxn10003), EC 6.3.2.5
   CTP + L-Cysteine + 4-phosphopantothenate -> Phosphate + H+ + CDP + (R)-4'-Phosphopantothenoyl-L-cysteine  (cytosol)

93. isoheptadecanoyl-phosphatidate cytidylyltransferase (rxn10220), EC 2.7.7.41
   CTP + 1,2-diisoheptadecanoyl-sn-glycerol 3-phosphate <-> PPi + CDP-1,2-diisoheptadecanoylglycerol  (cytosol)

94. isoheptadecanoyl-CDPdiacylglycerol-serine O-phosphatidyltransferase (rxn10226), EC 2.7.8.8
   L-Serine + CDP-1,2-diisoheptadecanoylglycerol -> CMP + H+ + Diisoheptadecanoylphosphatidylserine  (cytosol)

95. isoheptadecanoyl-CDPdiacylglycerol:sn-glycerol-3-phosphate 3-phosphatidyltransferase (rxn10259), EC 2.7.8.5
   Glycerol-3-phosphate + CDP-1,2-diisoheptadecanoylglycerol -> CMP + Diisoheptadecanoylphosphatidylglycerophosphate  (cytosol)

96. anteisoheptadecanoyl-phosphatidate cytidylyltransferase (rxn10221), EC 2.7.7.41
   CTP + 1,2-dianteisoheptadecanoyl-sn-glycerol 3-phosphate <-> PPi + CDP-1,2-dianteisoheptadecanoylglycerol  (cytosol)

97. anteisoheptadecanoyl-CDPdiacylglycerol-serine O-phosphatidyltransferase (rxn10227), EC 2.7.8.8
   L-Serine + CDP-1,2-dianteisoheptadecanoylglycerol -> CMP + H+ + Dianteisoheptadecanoylphosphatidylserine  (cytosol)

98. anteisoheptadecanoyl-CDPdiacylglycerol:sn-glycerol-3-phosphate 3-phosphatidyltransferase (rxn10260), EC 2.7.8.5
   Glycerol-3-phosphate + CDP-1,2-dianteisoheptadecanoylglycerol -> CMP + Dianteisoheptadecanoylphosphatidylglycerophosphate  (cytosol)

99. isotetradecanoyl-phosphatidate cytidylyltransferase (rxn10222), EC 2.7.7.41
   CTP + 1,2-diisotetradecanoyl-sn-glycerol 3-phosphate <-> PPi + CDP-1,2-diisotetradecanoylglycerol  (cytosol)

100. isotetradecanoyl-CDPdiacylglycerol-serine O-phosphatidyltransferase (rxn10228), EC 2.7.8.8
   L-Serine + CDP-1,2-diisotetradecanoylglycerol -> CMP + H+ + Diisotetradecanoylphosphatidylserine  (cytosol)

101. isotetradecanoyl-CDPdiacylglycerol:sn-glycerol-3-phosphate 3-phosphatidyltransferase (rxn10261), EC 2.7.8.5
   Glycerol-3-phosphate + CDP-1,2-diisotetradecanoylglycerol -> CMP + Diisotetradecanoylphosphatidylglycerophosphate  (cytosol)

102. isopentadecanoyl-phosphatidate cytidylyltransferase (rxn10223), EC 2.7.7.41
   CTP + 1,2-diisopentadecanoyl-sn-glycerol 3-phosphate <-> PPi + CDP-1,2-diisopentadecanoylglycerol  (cytosol)

103. isopentadecanoyl-CDPdiacylglycerol-serine O-phosphatidyltransferase (rxn10229), EC 2.7.8.8
   L-Serine + CDP-1,2-diisopentadecanoylglycerol -> CMP + H+ + Diisopentadecanoylphosphatidylserine  (cytosol)

104. isopentadecanoyl-CDPdiacylglycerol:sn-glycerol-3-phosphate 3-phosphatidyltransferase (rxn10262), EC 2.7.8.5
   Glycerol-3-phosphate + CDP-1,2-diisopentadecanoylglycerol -> CMP + Diisopentadecanoylphosphatidylglycerophosphate  (cytosol)

105. anteisopentadecanoyl-phosphatidate cytidylyltransferase (rxn10224), EC 2.7.7.41
   CTP + 1,2-dianteisopentadecanoyl-sn-glycerol 3-phosphate <-> PPi + CDP-1,2-dianteisopentadecanoylglycerol  (cytosol)

106. anteisopentadecanoyl-CDPdiacylglycerol-serine O-phosphatidyltransferase (rxn10230), EC 2.7.8.8
   L-Serine + CDP-1,2-dianteisopentadecanoylglycerol -> CMP + H+ + Dianteisopentadecanoylphosphatidylserine  (cytosol)

107. anteisopentadecanoyl-CDPdiacylglycerol:sn-glycerol-3-phosphate 3-phosphatidyltransferase (rxn10263), EC 2.7.8.5
   Glycerol-3-phosphate + CDP-1,2-dianteisopentadecanoylglycerol -> CMP + Dianteisopentadecanoylphosphatidylglycerophosphate  (cytosol)

108. isohexadecanoyl-phosphatidate cytidylyltransferase (rxn10225), EC 2.7.7.41
   CTP + 1,2-diisohexadecanoyl-sn-glycerol 3-phosphate <-> PPi + CDP-1,2-diisohexadecanoylglycerol  (cytosol)

109. isohexadecanoyl-CDPdiacylglycerol-serine O-phosphatidyltransferase (rxn10231), EC 2.7.8.8
   L-Serine + CDP-1,2-diisohexadecanoylglycerol -> CMP + H+ + Diisohexadecanoylphosphatidylserine  (cytosol)

110. isohexadecanoyl-CDPdiacylglycerol:sn-glycerol-3-phosphate 3-phosphatidyltransferase (rxn10264), EC 2.7.8.5
   Glycerol-3-phosphate + CDP-1,2-diisohexadecanoylglycerol -> CMP + Diisohexadecanoylphosphatidylglycerophosphate  (cytosol)

111. (S)-2-Aceto-2-hydroxybutanoate pyruvate-lyase (carboxylating) (rxn03194), EC 2.2.1.6
   2-Oxobutyrate + 2-Hydroxyethyl-ThPP -> TPP + 2-Aceto-2-hydroxybutanoate  (cytosol)

112. D-xylulose-5-phosphate:thiamin diphosphate (rxn04676), EC 2.2.1.1, 2.2.1.3
   TPP + D-Xylulose5-phosphate <-> Glyceraldehyde3-phosphate + 2-(1,2-Dihydroxyethyl)-TPP  (cytosol)

113. D-Sedoheptulose-7-phosphate:thiamin diphosphate (rxn04678), EC 2.2.1.1
   TPP + Sedoheptulose7-phosphate <-> ribose-5-phosphate + 2-(1,2-Dihydroxyethyl)-TPP  (cytosol)

114. thiamin diphosphatase, extracellular (rxn09632), EC 3.1.3.2
   2 H2O + TPP -> 2 Phosphate + 2 H+ + Thiamin  (cytosol)

115. ATP:D-fructose 6-phosphotransferase (rxn00547), EC 2.7.1.1, 2.7.1.4
   ATP + D-Fructose -> ADP + D-fructose-6-phosphate  (cytosol)

116. Pyrophosphate:D-fructose-6-phosphate 1-phosphotransferase (rxn00551), EC 2.7.1.90
   PPi + D-fructose-6-phosphate -> Phosphate + H+ + D-fructose-1,6-bisphosphate  (cytosol)

117. D-Glucose-6-phosphate ketol-isomerase (rxn00558), EC 5.3.1.9
   D-glucose-6-phosphate <-> D-fructose-6-phosphate  (cytosol)

118. D-Mannose-6-phosphate ketol-isomerase (rxn00559), EC 5.3.1.8
   D-mannose-6-phosphate <-> D-fructose-6-phosphate  (cytosol)

119. trans-1,2-dihydrobenzene-1,2-diol:NADP+ oxidoreductase (rxn00585), EC 1.3.1.20
   NADP + trans-1,2-Dihydrobenzene-1,2-diol -> NADPH + H+ + Catechol  (cytosol)

120. Glycerophosphodiester glycerophosphohydrolase (rxn00622), EC 3.1.4.46
   H2O + Glycerophosphodiester -> Alcohol + Glycerol-3-phosphate  (cytosol)

121. thiol-containing-reductant:hydroperoxide oxidoreductase (rxn12013), EC 1.11.1.15
   H2O + Alcohol + R-S-S-R -> 2 RSH + ROOH  (cytosol)

122. thiol-containing-reductant:hydroperoxide oxidoreductase (rxn07199), EC 1.11.1.15
   2 RSH + ROOH <-> H2O + ROH + R-S-S-R  (cytosol)

123. G3POA_BS (rxn05269), EC 2.3.1.15
   Glycerol-3-phosphate + 0.1 Palmitoyl-CoA + 0.03 strcoa + 0.03 Myristoyl-CoA + 0.07 fa11coa + 0.17 fa12coa + 0.01 fa1coa + 0.2 fa3coa + 0.34 fa4coa + 0.05 fa6coa <-> CoA + 0.01 1ag3p_BS  (cytosol)

124. glycerol-3-phosphate O-acyltransferase (rxn10410), EC 2.3.1.15
   Glycerol-3-phosphate + 0.1 Palmitoyl-CoA + 0.03 strcoa + 0.03 Myristoyl-CoA + 0.07 Iso-C17:0 CoA + 0.17 Anteiso-C17:0 CoA + 0.01 Iso-C14:0 CoA + 0.2 Iso-C15:0 CoA + 0.34 Anteiso-C15:0 CoA + 0.05 Iso-C16:0 CoA <-> CoA + 0.01 1ag3p_BS  (cytosol)

125. glycerol-3-phosphate acyltransferase (C12:0) (rxn08546), EC 2.3.1.15
   Glycerol-3-phosphate + Dodecanoyl-ACP -> ACP + 1-dodecanoyl-sn-glycerol 3-phosphate  (cytosol)

126. tetradecanoyl-ACP:[acyl-carrier-protein] transferase (rxn05457), EC 2.3.1.1
   CoA + Myristoyl-ACP <-> Myristoyl-CoA + ACP  (cytosol)

127. myristoyl-glycerol-3-phosphate O-acyltransferase (rxn10203), EC 2.3.1.15
   Glycerol-3-phosphate + Myristoyl-CoA -> CoA + 1-tetradecanoyl-sn-glycerol 3-phosphate  (cytosol)

128. 1-tetradecanoyl-sn-glycerol 3-phosphate O-acyltransferase (n-C14:0) (rxn08084), EC 2.3.1.51
   Myristoyl-ACP + 1-tetradecanoyl-sn-glycerol 3-phosphate -> ACP + 1,2-ditetradecanoyl-sn-glycerol 3-phosphate  (cytosol)

129. 1-tetradec-7-enoyl-sn-glycerol 3-phosphate O-acyltransferase (n-C14:1) (rxn08085), EC 2.3.1.51
   Tetradecenoyl-ACP + 1-tetradec-7-enoyl-sn-glycerol 3-phosphate <-> ACP + 1,2-ditetradec-7-enoyl-sn-glycerol 3-phosphate  (cytosol)

130. 1-octadec-7-enoyl-sn-glycerol 3-phosphate O-acyltransferase (n-C18:1) (rxn08089), EC 2.3.1.51
   Octadecenoyl-ACP + 1-octadec-11-enoyl-sn-glycerol 3-phosphate <-> ACP + 1,2-dioctadec-11-enoyl-sn-glycerol 3-phosphate  (cytosol)

131. glycerol-3-phosphate acyltransferase (C14:1) (rxn08548), EC 2.3.1.15
   Glycerol-3-phosphate + Tetradecenoyl-ACP <-> ACP + 1-tetradec-7-enoyl-sn-glycerol 3-phosphate  (cytosol)

132. glycerol-3-phosphate acyltransferase (C18:1) (rxn08552), EC 2.3.1.15
   Glycerol-3-phosphate + Octadecenoyl-ACP <-> ACP + 1-octadec-11-enoyl-sn-glycerol 3-phosphate  (cytosol)

133. Lysophospholipase L1 (2-acylglycerophosphotidate, n-C18:1) (periplasm) (rxn08802), EC 3.1.1.5
   H2O + 1-octadec-11-enoyl-sn-glycerol 3-phosphate -> H+ + Glycerol-3-phosphate + octadecenoate  (cytosol)

134. glycerol-3-phosphate acyltransferase (C14:0) (rxn08547), EC 2.3.1.15
   Glycerol-3-phosphate + Myristoyl-ACP -> ACP + 1-tetradecanoyl-sn-glycerol 3-phosphate  (cytosol)

135. Lysophospholipase L1 (2-acylglycerophosphotidate, n-C14:0) (periplasm) (rxn08797), EC 3.1.1.5
   H2O + 1-tetradecanoyl-sn-glycerol 3-phosphate -> H+ + Glycerol-3-phosphate + Myristic acid  (cytosol)

136. glycerol-3-phosphate acyltransferase (C16:0) (rxn08549), EC 2.3.1.15
   Glycerol-3-phosphate + Palmitoyl-ACP -> ACP + 1-hexadecanoyl-sn-glycerol 3-phosphate  (cytosol)

137. 1-hexadecanoyl-sn-glycerol 3-phosphate O-acyltransferase (n-C16:0) (rxn08086), EC 2.3.1.51
   Palmitoyl-ACP + 1-hexadecanoyl-sn-glycerol 3-phosphate -> ACP + 1,2-dihexadecanoyl-sn-glycerol 3-phosphate  (cytosol)

138. Lysophospholipase L1 (2-acylglycerophosphotidate, n-C16:0) (periplasm) (rxn08799), EC 3.1.1.5
   H2O + 1-hexadecanoyl-sn-glycerol 3-phosphate -> H+ + Glycerol-3-phosphate + Palmitate  (cytosol)

139. glycerol-3-phosphate acyltransferase (C16:1) (rxn08550), EC 2.3.1.15
   Glycerol-3-phosphate + Hexadecenoyl-ACP -> ACP + 1-hexadec-9-enoyl-sn-glycerol 3-phosphate  (cytosol)

140. 1-hexadec-7-enoyl-sn-glycerol 3-phosphate O-acyltransferase (n-C16:1) (rxn08087), EC 2.3.1.51
   Hexadecenoyl-ACP + 1-hexadec-9-enoyl-sn-glycerol 3-phosphate -> ACP + 1,2-dihexadec-9-enoyl-sn-glycerol 3-phosphate  (cytosol)

141. Lysophospholipase L1 (2-acylglycerophosphotidate, n-C16:1) (periplasm) (rxn08800), EC 3.1.1.5
   H2O + 1-hexadec-9-enoyl-sn-glycerol 3-phosphate -> H+ + Glycerol-3-phosphate + hexadecenoate  (cytosol)

142. glycerol-3-phosphate acyltransferase (C18:0) (rxn08551), EC 2.3.1.15
   Glycerol-3-phosphate + Octadecanoyl-ACP -> ACP + 1-octadecanoyl-sn-glycerol 3-phosphate  (cytosol)

143. 1-octadecanoyl-sn-glycerol 3-phosphate O-acyltransferase (n-C18:0) (rxn08088), EC 2.3.1.51
   Octadecanoyl-ACP + 1-octadecanoyl-sn-glycerol 3-phosphate -> ACP + 1,2-dioctadecanoyl-sn-glycerol 3-phosphate  (cytosol)

144. Lysophospholipase L1 (2-acylglycerophosphotidate, n-C18:0) (periplasm) (rxn08801), EC 3.1.1.5
   H2O + 1-octadecanoyl-sn-glycerol 3-phosphate -> H+ + Glycerol-3-phosphate + ocdca  (cytosol)

145. palmitoyl-glycerol-3-phosphate O-acyltransferase (rxn10202), EC 2.3.1.15
   Glycerol-3-phosphate + Palmitoyl-CoA -> CoA + 1-hexadecanoyl-sn-glycerol 3-phosphate  (cytosol)

146. palmitoyl-1-acylglycerol-3-phosphate O-acyltransferase (rxn10211), EC 2.3.1.51
   Palmitoyl-CoA + 1-hexadecanoyl-sn-glycerol 3-phosphate -> CoA + 1,2-dihexadecanoyl-sn-glycerol 3-phosphate  (cytosol)

147. isoheptadecanoyl-glycerol-3-phosphate O-acyltransferase (rxn10205), EC 2.3.1.15
   Glycerol-3-phosphate + fa11coa -> CoA + 1-isoheptadecanoyl-sn-glycerol 3-phosphate  (cytosol)

148. isoheptadecanoyl-1-acylglycerol-3-phosphate O-acyltransferase (rxn10214), EC 2.3.1.51
   fa11coa + 1-isoheptadecanoyl-sn-glycerol 3-phosphate -> CoA + 1,2-diisoheptadecanoyl-sn-glycerol 3-phosphate  (cytosol)

149. anteisoheptadecanoyl-glycerol-3-phosphate O-acyltransferase (rxn10206), EC 2.3.1.15
   Glycerol-3-phosphate + fa12coa -> CoA + 1-anteisoheptadecanoyl-sn-glycerol 3-phosphate  (cytosol)